MetaCyc:NAD salvage (plants) in an organism or community that the file does not name
Subsystem of Model Exported from COBRA Toolbox (emilpaulitz/PCM), a genome-scale metabolic model of an organism or community that the file does not name. It holds 5 reactions and 1 gene.

reaction | equation | compartment | EC | gene rule | PMID
R00103: NAD+ phosphohydrolase | H2O, water + NAD+ + 0.00900115 prot_Q94A82 -> Adenosine 5-monophosphate + 2 H+, proton + Nicotinamide D-ribonucleotide | chloroplast | 3.6.1.22, 3.6.1.9 | At5g20070 | -
R01268: nicotinamide amidohydrolase | H2O, water + H+, proton + Nicotinamide + 0.447453 prot_standard -> Nicotinate + Ammonia | chloroplast | 3.5.1.19 | - | -
R01724: 5-phospho-alpha-D-ribose 1-diphosphate:nicotinate ligase (ADP, diphosphate-forming) | H2O, water + Adenosine 5-triphosphate + Nicotinate + 5-Phosphoribosyl 1-pyrophosphate + 0.447453 prot_standard -> Adenosine 5-diphosphate + Orthophosphate + Diphosphate, Pyrophosphate + H+, proton + Nicotinic acid ribonucleotide | chloroplast | 6.3.4.21 | - | -
R03005: ATP:nicotinamide-nucleotide adenylyltransferase | Adenosine 5-triphosphate + H+, proton + Nicotinic acid ribonucleotide + 0.447453 prot_standard -> Diphosphate, Pyrophosphate + Deamino-NAD+ | chloroplast | 2.7.7.1, 2.7.7.18 | - | -
R00257: deamido-NAD+:L-glutamine amido-ligase (AMP-forming) | H2O, water + Adenosine 5-triphosphate + Glutamine + Deamino-NAD+ + 0.447453 prot_standard -> Adenosine 5-monophosphate + Diphosphate, Pyrophosphate + Glutamate + H+, proton + NAD+ | chloroplast | 6.3.5.1 | - | -